# Cardiolipin Biosynthesis CL(20:5(5Z,8Z,11Z,14Z,17Z)/18:0/16:0/18:4(6Z,9Z,12Z,15Z)) (SMP0238715)

Organism: Homo sapiens
Category: Metabolite Pathway / Metabolic

## Description
Cardiolipin (CL) is an important component of the inner mitochondrial membrane where it constitutes about 20% of the total lipid composition. It is essential for the optimal function of numerous enzymes that are involved in mitochondrial energy metabolism (Wikipedia). Cardiolipin biosynthesis occurs mainly in the mitochondria, but there also exists an alternative synthesis route for CDP-diacylglycerol that takes place in the endoplasmic reticulum. This second route may supplement this pathway. All membrane-localized enzymes are coloured dark green in the image. First, dihydroxyacetone phosphate (or glycerone phosphate) from glycolysis is used by the cytosolic enzyme glycerol-3-phosphate dehydrogenase [NAD(+)] to synthesize sn-glycerol 3-phosphate. Second, the mitochondrial outer membrane enzyme glycerol-3-phosphate acyltransferase esterifies an acyl-group to the sn-1 position of sn-glycerol 3-phosphate to form 1-acyl-sn-glycerol 3-phosphate (lysophosphatidic acid or LPA). Third, the enzyme 1-acyl-sn-glycerol-3-phosphate acyltransferase converts LPA into phosphatidic acid (PA or 1,2-diacyl-sn-glycerol 3-phosphate) by esterifying an acyl-group to the sn-2 position of the glycerol backbone. PA is then transferred to the inner mitochondrial membrane to continue cardiolipin synthesis. Fourth, magnesium-dependent phosphatidate cytidylyltransferase catalyzes the conversion of PA into CDP-diacylglycerol. Fifth, CDP-diacylglycerol--glycerol-3-phosphate 3-phosphatidyltransferase synthesizes phosphatidylglycerophosphate (PGP). Sixth, phosphatidylglycerophosphatase and protein-tyrosine phosphatase dephosphorylates PGP to form phosphatidylglycerol (PG). Last, cardiolipin synthase catalyzes the synthesis of cardiolipin by transferring a phosphatidyl group from a second CDP-diacylglycerol to PG. It requires a divalent metal cation cofactor.

## Reactions among these elements
1. Dihydroxyacetone phosphate + NADH => Glycerol 3-phosphate + NAD; enzyme: Glycerol-3-phosphate dehydrogenase [NAD(+)], cytoplasmic (GPD1)
2. Eicosapentaenoyl-CoA + Glycerol 3-phosphate => Coenzyme A + LysoPA(20:5(5Z,8Z,11Z,14Z,17Z)/0:0); enzyme: Glycerol-3-phosphate acyltransferase (GPAM)

## Proteins
Glycerol-3-phosphate dehydrogenase [NAD(+)], cytoplasmic (GPD1, P21695); 1-Acyl-sn-glycerol-3-phosphate acyltransferase epsilon (AGPAT5, Q9NUQ2); Phosphatidate cytidylyltransferase 2 (CDS2, O95674); CDP-diacylglycerol--glycerol-3-phosphate 3-phosphatidyltransferase, mitochondrial (PGS1, Q32NB8); Phosphatidylglycerophosphatase and protein-tyrosine phosphatase 1 (PTPMT1, Q8WUK0); Cardiolipin synthase (CRLS1, Q9UJA2); Glycerol-3-phosphate acyltransferase

## Genes in the diagram
GPAM

## Metabolites
Coenzyme A; Cytidine monophosphate; Cytidine triphosphate; Dihydroxyacetone phosphate; Eicosapentaenoyl-CoA; Glycerol 3-phosphate; Hydrogen Ion; LysoPA(20:5(5Z,8Z,11Z,14Z,17Z)/0:0); NAD; NADH; PA(20:5(5Z,8Z,11Z,14Z,17Z)/18:0); PG(16:0/16:0); Phosphate; Pyrophosphate; Stearoyl-CoA; Water

## References
PMID 16678169, PMID 21173190, PMID 22409430, PMID 18238778, PMID 24549054, PMID 7772607, PMID 14702039, PMID 17974005